Glutathione metabolism in Yarrowia lipolytica
Subsystem of Genome-scale model of Yarrowia lipolytica W29 (yhong075-sketch/iyali26_gem), a genome-scale metabolic model of Yarrowia lipolytica. It holds 11 reactions and 11 genes.

1. 5-oxo-L-proline amidohydrolase (ATP-hydrolysing) (R1932), EC 3.5.2.9
   2 H2O + ATP + 5-oxoproline => phosphate + L-glutamate + ADP  (cytoplasm)
   Genes: YALI1_E03039g [YALI1E03039g]

2. gamma-glutamylcysteine synthetase (R320), EC 6.3.2.2
   L-glutamate + ATP + L-cysteine => H+_p+1 + phosphate + ADP + L-gamma-glutamyl-L-cysteine  (cytoplasm)
   Genes: YALI1_E35520g [YALI1E35520g]

3. glutathione oxidoreductase (R339), EC 1.8.1.7
   H+_p+1 + NADPH + glutathione disulfide => NADP(+)_C21H28N7O17P3 + 2 glutathione  (cytoplasm)
   Genes: YALI1_B17838g [YALI1B17838g] or (YALI1_C06951g [YALI1C06951g] and COBRAProtein374 [YALI1E21406g])

4. g-glutamyltransferase (R317), EC 2.3.2.2
   L-alanine + glutathione => L-cysteinylglycine + L-gamma-glutamyl-L-alanine  (cytoplasm)
   Genes: YALI1_C15945g [YALI1C15945g]

5. glutathione gamma-glutamylaminopeptidase (R1937), EC 3.4.19.13, 2.3.2.2, 3.4.19.-
   H2O + glutathione <=> L-glutamate + L-cysteinylglycine  (cytoplasm)
   Genes: YALI1_C15945g [YALI1C15945g] or YALI1_C28621g [YALI1C28621g]

6. glutathione peridoxase (R341), EC 1.11.1.9
   hydrogen peroxide + 2 glutathione <=> 2 H2O + glutathione disulfide  (cytoplasm)
   Genes: YALI1_C06951g [YALI1C06951g] or YALI1_E02906g [YALI1E02906g]

7. glutathione gamma-glutamylaminopeptidase (R2201), EC 2.3.2.2, 3.4.19.-, 3.4.19.13
   H2O + glutathione => L-glutamate + Cys-Gly  (cytoplasm)
   Genes: YALI1_C15945g [YALI1C15945g] or YALI1_C28621g [YALI1C28621g]

8. L-cysteinylglycine dipeptidase (R2200), EC 3.4.11.1, 3.4.13.18, 3.4.11.-, 3.4.11.2, 3.4.13.-, 3.4.11.23
   H2O + Cys-Gly <=> L-glycine + L-cysteine  (cytoplasm)
   Genes: YALI1_F23706g [YALI1F23706g]

9. glutathione synthetase (R343), EC 6.3.2.3
   ATP + L-glycine + L-gamma-glutamyl-L-cysteine + H+_p+1 => phosphate + ADP + glutathione  (cytoplasm)
   Genes: YALI1_C25029g [YALI1C25029g]

10. glutathione oxidoreductase (R340), EC 1.8.1.7
   H+_p+1 + NADPH + glutathione disulfide => NADP(+)_C21H28N7O17P3 + 2 glutathione  (mitochondria)
   Genes: COBRAProtein374 [YALI1E21406g] and YALI1_F28092g [YALI1F28092g]

11. glutathione peroxidase, mitochondria (R342), EC 1.11.1.9
   hydrogen peroxide + 2 glutathione <=> 2 H2O + glutathione disulfide  (mitochondria)
   Genes: YALI1_F28092g [YALI1F28092g]